A KEGG organism pathway
Organism: Strawberry lethal yellows phytoplasma (CPA) (Prokaryotes > Bacteria > Mycoplasmatota > Phytoplasma)
Genes are placed on KEGG's reference pathway by orthology. The organism may not use every step.

[Reaction sequence 1]
1. Glycerone phosphate <=> D-Glyceraldehyde 3-phosphate. D-Glyceraldehyde 3-phosphate <=> Glycerone phosphate (R01015, EC 5.3.1.1). Catalysed by triosephosphate isomerase (TIM): tpiA (SLY_0301).
2. D-Glyceraldehyde 3-phosphate <=> 3-Phospho-D-glyceroyl phosphate. D-Glyceraldehyde 3-phosphate + Orthophosphate + NAD+ <=> 3-Phospho-D-glyceroyl phosphate + NADH + H+ (R01061, EC 1.2.1.12). Catalysed by glyceraldehyde 3-phosphate dehydrogenase (phosphorylating): gap (SLY_0297).
3. 3-Phospho-D-glyceroyl phosphate <=> 3-Phospho-D-glycerate. ATP + 3-Phospho-D-glycerate <=> ADP + 3-Phospho-D-glyceroyl phosphate (R01512, EC 2.7.2.3). Catalysed by phosphoglycerate kinase: pgk (SLY_0298).
4. 3-Phospho-D-glycerate <=> 2-Phospho-D-glycerate. 2-Phospho-D-glycerate <=> 3-Phospho-D-glycerate (R01518, EC 5.4.2.12). Catalysed by 2,3-bisphosphoglycerate-independent phosphoglycerate mutase: gpmI (SLY_0083).
5. 2-Phospho-D-glycerate <=> Phosphoenolpyruvate. 2-Phospho-D-glycerate <=> Phosphoenolpyruvate + H2O (R00658, EC 4.2.1.11). Catalysed by enolase 1/2/3: eno (SLY_0079).
6. Phosphoenolpyruvate => Pyruvate. ATP + Pyruvate <=> ADP + Phosphoenolpyruvate (R00200, EC 2.7.1.40). Catalysed by pyruvate kinase: pyk (SLY_0084).

[Reaction sequence 2 (genes listed for only part of it)]
1. D-Ribulose 5-phosphate + Formaldehyde <=> D-arabino-Hex-3-ulose 6-phosphate. Reaction R05338. No gene is listed for this step.
2. D-arabino-Hex-3-ulose 6-phosphate <=> D-Fructose 6-phosphate. Reaction R05339. No gene is listed for this step.
3. D-Fructose 6-phosphate <=> D-Fructose 1,6-bisphosphate. ATP + D-Fructose 6-phosphate <=> ADP + D-Fructose 1,6-bisphosphate (R00756, EC 2.7.1.11). Catalysed by 6-phosphofructokinase 1: pfkA (SLY_0911).
4. D-Fructose 1,6-bisphosphate <=> D-Glyceraldehyde 3-phosphate. D-Fructose 1,6-bisphosphate <=> Glycerone phosphate + D-Glyceraldehyde 3-phosphate (R01068, EC 4.1.2.13). Catalysed by fructose-bisphosphate aldolase, class II: fba (SLY_0299).

[Further reactions]
- Glycine <=> L-Serine. 5,10-Methylenetetrahydrofolate + Glycine + H2O <=> Tetrahydrofolate + L-Serine (R00945, EC 2.1.2.1). Catalysed by glycine hydroxymethyltransferase: glyA (SLY_0735).

This pathway is Biosynthesis of amino acids - Strawberry lethal yellows phytoplasma (CPA).
KEGG pathway nzs01230
Class: Pathway map

[Modules complete in this genome]
- Glycolysis, core module involving three-carbon compounds (M00002)
